starch degradation I in an organism or community that the file does not name
Subsystem of 376_genome (pavan-kumar-s/community_modelling), a genome-scale metabolic model of an organism or community that the file does not name. It holds 9 reactions and 5 genes.

- H2O + Sucrose → D-Glucose + D-Fructose in the cytosol. sucrose glucohydrolase (EC 3.2.1.26, 3.2.1.48), encoded by NODE_1_317863_315578 or NODE_1_1372436_1374589 or NODE_1_1143646_1145877 or NODE_5_155086_156804 or NODE_5_143057_144778.
- H2O + Amylotriose → D-Glucose + Maltose in the cytosol. Maltodextrin glucosidase (maltotriose) (EC 3.2.1.20), encoded by NODE_1_317863_315578 or NODE_1_1372436_1374589 or NODE_1_1143646_1145877.
- H2O + Maltose → 2 D-Glucose in the cytosol. maltose glucohydrolase (EC 3.2.1.20), encoded by NODE_1_317863_315578 or NODE_1_1372436_1374589 or NODE_1_1143646_1145877.
- 5 H2O + Dextrin → 6 D-Glucose in the cytosol. Maltodextrin glucosidase (dextrin) (EC 3.2.1.20), encoded by NODE_1_317863_315578 or NODE_1_1372436_1374589 or NODE_1_1143646_1145877.
- H2O + alpha-Maltose → 2 ALPHA-D-GLUCOSE in the cytosol. maltose glucohydrolase (EC 3.2.1.20), encoded by NODE_1_317863_315578 or NODE_1_1372436_1374589 or NODE_1_1143646_1145877.
- H2O + beta-Maltose → 2 ALPHA-D-GLUCOSE in the cytosol. maltose glucohydrolase (EC 3.2.1.20), encoded by NODE_1_317863_315578 or NODE_1_1372436_1374589 or NODE_1_1143646_1145877.
- H2O + Sucrose → beta-D-Glucose + D-Fructose in the cytosol. sucrose glucohydrolase (EC 3.2.1.20), encoded by NODE_1_317863_315578 or NODE_1_1372436_1374589 or NODE_1_1143646_1145877.
- H2O + Sucrose → D-Fructose + ALPHA-D-GLUCOSE in the cytosol. sucrose glucohydrolase (EC 3.2.1.20), encoded by NODE_1_317863_315578 or NODE_1_1372436_1374589 or NODE_1_1143646_1145877.
- 3 H2O + Maltodextrin → 4 D-Glucose in the cytosol. maltodextrin glucosidase (EC 3.2.1.20), encoded by NODE_1_317863_315578 or NODE_1_1372436_1374589 or NODE_1_1143646_1145877.